Fructose and mannose metabolism in an organism or community that the file does not name
Subsystem of iNovo_vanAB_2022 (GLBRC/iNovo), a genome-scale metabolic model of an organism or community that the file does not name. It holds 4 reactions and 5 genes.
The model file names no subsystems; reactions are grouped by the subsystem or pathway that their identifiers have in BiGG, VMH, KEGG or MetaCyc, so a group may be only a fragment of its pathway.

- ATP + D-fructose => ADP + beta-D-Fructose 6-phosphate in the cytosol. ATP:D-fructose 6-phosphotransferase, encoded by SARO_RS09440.
- D-Mannose 6-phosphate <=> beta-D-Fructose 6-phosphate in the cytosol. D-mannose-6-phosphate aldose-ketose-isomerase, encoded by SARO_RS03710 or SARO_RS03715.
- D-fructose => D-glucose in the periplasm. fructose to glucose, encoded by SARO_RS03785.
- ATP + N-acetyl-d-glucosamine => ADP + N-acetyl-d-glucosamine 6-phosphate in the cytosol. ATP:N-acetyl-D-glucosamine 6-phosphotransferase, encoded by SARO_RS12135.

Genes: SARO_RS09440, SARO_RS03785, SARO_RS12135, SARO_RS03710, SARO_RS03715